# Phospholipid Biosynthesis CL(10:0/15:0/10:0/15:0) (SMP0551640)

Organism: Bacteroides cellulosilyticus DSM 14838
Category: Metabolite Pathway / Metabolic
Propagated by homology from SMP0001764

## Summary
Phospholipids are membrane components in E. coli. The major phospholipids of E. coli are phosphatidylethanolamine, phosphatidylglycerol, and cardiolipin. All phospholipids contain sn-glycerol-3-phosphate esterified with fatty acids at the sn-1 and sn-2 positions. The reaction starts from a glycerone phosphate (dihydroxyacetone phosphate) produced in glycolysis. The glycerone phosphate is transformed into an sn-glycerol 3-phosphate (glycerol 3 phosphate) by NADPH-driven glycerol-3-phosphate dehydrogenase. sn-Glycerol 3-phosphate is transformed to a 1-acyl-sn-glycerol 3-phosphate (lysophosphatidic acid). This can be achieved by an sn-glycerol-3-phosphate acyltransferase that interacts either with a long-chain acyl-CoA or with an acyl-[acp]. The 1-acyl-sn-glycerol 3-phosphate is transformed into a 1,2-diacyl-sn-glycerol 3-phosphate (phosphatidic acid) through a 1-acylglycerol-3-phosphate O-acyltransferase. This compound is then converted into a CPD-diacylglycerol through a CTP phosphatidate cytididyltransferase. CPD-diacylglycerol can be transformed either into an L-1-phosphatidylserine or an L-1-phosphatidylglycerol-phosphate through a phosphatidylserine synthase or a phosphatidylglycerophosphate synthase, respectively. The L-1-phosphatidylserine transforms into L-1-phosphatidylethanolamine through a phosphatidylserine decarboxylase. On the other hand, L-1-phosphatidylglycerol-phosphate gets transformed into an L-1-phosphatidyl-glycerol through a phosphatidylglycerophosphatase. These 2 products combine to produce a cardiolipin and an ethanolamine. The L-1 phosphatidyl-glycerol can also interact with cardiolipin synthase resulting in a glycerol and a cardiolipin.